One subsystem of Model Exported from COBRA Toolbox (emilpaulitz/PCM), a genome-scale metabolic model of an organism or community that the file does not name: 4 reactions and 4 genes.

reaction | equation | compartment | EC | gene rule | PMID
(S)-4-Amino-5-oxopentanoate 4,5-aminomutase | S-4-Amino-5-oxopentanoate => 5-Aminolevulinate | chloroplast | 5.4.3.8 | ATCol_0_3G43140 or ATCol_0_5G60520 | -
porphobilinogen synthase | 2 5-Aminolevulinate => 2 H2O, water + H+, proton + Porphobilinogen | chloroplast | 4.2.1.24 | ATCol_0_1G60920 | -
uroporphyrinogen I synthetase d0 | H2O, water + 4 Porphobilinogen => 4 Ammonia + Hydroxymethylbilane | chloroplast | 2.5.1.61 | ATCol_0_5G16620 | -
URO-synthase_d0 | Hydroxymethylbilane <=> H2O, water + Uroporphyrinogen_III | chloroplast | 4.2.1.75 | - | -

Subsystem: MetaCyc:tetrapyrrole biosynthesis I (from glutamate)